# Cardiolipin Biosynthesis CL(13:0/i-13:0/i-14:0/i-18:0) (SMP0271659)

Organism: Mus musculus
Category: Metabolite Pathway / Metabolic

## Summary
Cardiolipin (CL) is an important component of the inner mitochondrial membrane where it constitutes about 20% of the total lipid composition. It is essential for the optimal function of numerous enzymes that are involved in mitochondrial energy metabolism (Wikipedia). Cardiolipin biosynthesis occurs mainly in the mitochondria, but there also exists an alternative synthesis route for CDP-diacylglycerol that takes place in the endoplasmic reticulum. This second route may supplement this pathway. All membrane-localized enzymes are coloured dark green in the image. First, dihydroxyacetone phosphate (or glycerone phosphate) from glycolysis is used by the cytosolic enzyme glycerol-3-phosphate dehydrogenase [NAD(+)] to synthesize sn-glycerol 3-phosphate. Second, the mitochondrial outer membrane enzyme glycerol-3-phosphate acyltransferase esterifies an acyl-group to the sn-1 position of sn-glycerol 3-phosphate to form 1-acyl-sn-glycerol 3-phosphate (lysophosphatidic acid or LPA). Third, the enzyme 1-acyl-sn-glycerol-3-phosphate acyltransferase converts LPA into phosphatidic acid (PA or 1,2-diacyl-sn-glycerol 3-phosphate) by esterifying an acyl-group to the sn-2 position of the glycerol backbone. PA is then transferred to the inner mitochondrial membrane to continue cardiolipin synthesis. Fourth, magnesium-dependent phosphatidate cytidylyltransferase catalyzes the conversion of PA into CDP-diacylglycerol. Fifth, CDP-diacylglycerol--glycerol-3-phosphate 3-phosphatidyltransferase synthesizes phosphatidylglycerophosphate (PGP). Sixth, phosphatidylglycerophosphatase and protein-tyrosine phosphatase dephosphorylates PGP to form phosphatidylglycerol (PG). Last, cardiolipin synthase catalyzes the synthesis of cardiolipin by transferring a phosphatidyl group from a second CDP-diacylglycerol to PG. It requires a divalent metal cation cofactor.

## Proteins
Glycerol-3-phosphate dehydrogenase [NAD(+)], cytoplasmic (Gpd1, P13707); Glycerol-3-phosphate dehydrogenase [NAD(+)], cytoplasmic (Gpd1, Q5DTS5); 1-Acyl-sn-glycerol-3-phosphate acyltransferase epsilon (Agpat5, Q9D1E8); 1-acyl-sn-glycerol-3-phosphate acyltransferase epsilon (Agpat5, Q8CGN6); Phosphatidate cytidylyltransferase 2 (Cds2, Q99L43); Phosphatidate cytidylyltransferase 2 (Cds2, Q6NSU1); CDP-diacylglycerol--glycerol-3-phosphate 3-phosphatidyltransferase, mitochondrial (Pgs1, Q8BHF7); CDP-diacylglycerol--glycerol-3-phosphate 3-phosphatidyltransferase, mitochondrial (Pgs1, Q8R4R7); Phosphatidylglycerophosphatase and protein-tyrosine phosphatase 1 (Ptpmt1, Q66GT5); Phosphatidylglycerophosphatase and protein-tyrosine phosphatase 1 (Ptpmt1, Q9D622); Glycerol-3-phosphate acyltransferase; Cardiolipin synthase

## Genes in the diagram
Gpam, Crls1

## Metabolites
CDP-DG(i-14:0/i-18:0); Coenzyme A; Cytidine monophosphate; Cytidine triphosphate; Dihydroxyacetone phosphate; Glycerol 3-phosphate; Hydrogen Ion; Isotridecanoyl-CoA; NAD; NADH; PG(16:0/16:0); Phosphate; Pyrophosphate; Tridecanoyl-CoA; Water

## Reactions among these elements
1. Dihydroxyacetone phosphate + NADH => Glycerol 3-phosphate + NAD; enzyme: Glycerol-3-phosphate dehydrogenase [NAD(+)], cytoplasmic (Gpd1)

## References
PMID 3027100, PMID 3755721, PMID 3015943, PMID 1721057, PMID 16682971, PMID 16141072